A KEGG organism pathway
Organism: Staphylococcus aureus subsp. aureus Z172 (MRSA/VISA) (Prokaryotes > Bacteria > Bacilli > Staphylococcus)
Derived from the reference map by orthology, which does not show that the pathway is active here.

[Reactions]
L-Methionine => S-Adenosyl-L-methionine. Orthophosphate + Diphosphate + S-Adenosyl-L-methionine <=> ATP + L-Methionine + H2O (R00177, EC 2.5.1.6). Catalysed by S-adenosylmethionine synthetase: SAZ172_1801.
3-Dehydroshikimate => 3,5-Dehydroshikimate. 3-Dehydroshikimate + NADP+ <=> 3,5-Dehydroshikimate + NADPH + H+ (R12885, EC 1.1.1.25). Catalysed by shikimate dehydrogenase: aroE (SAZ172_1608).

The pathway described above: Biosynthesis of various plant secondary metabolites - Staphylococcus aureus subsp. aureus Z172 (MRSA/VISA)
KEGG pathway sauz00999
Class: Metabolism > Biosynthesis of other secondary metabolites
